A KEGG organism pathway
Organism: Burkholderia multivorans ATCC 17616 (Tohoku) (Prokaryotes > Bacteria > Betaproteobacteria > Burkholderia) (part 2 of 3)
Derived from the reference map by orthology, which does not show that the pathway is active here.

[Further reactions]
* Delta1-Piperideine-2-carboxylate <=> L-Pipecolate. L-Pipecolate + NADP+ <=> Delta1-Piperideine-2-carboxylate + NADPH + H+ (R02203, EC 1.5.1.1, 1.5.1.21). Catalysed by delta1-piperideine-2-carboxylate reductase: ybiC (BMULJ_04059); 1-piperideine-2-carboxylate/1-pyrroline-2-carboxylate reductase [NAD(P)H]: ocd (BMULJ_04243).
* L-2-Aminoadipate 6-semialdehyde <=> L-2-Aminoadipate (R13037). Catalysed by L-aminoadipate-semialdehyde dehydrogenase: BMULJ_05065.
* (R)-2-Hydroxyglutarate <=> 2-Oxoglutarate (R13036, EC 1.1.-.-). Catalysed by (R)-2-hydroxyglutarate dehydrogenase: BMULJ_05448.
* Glycine <=> L-Serine. 5,10-Methylenetetrahydrofolate + Glycine + H2O <=> Tetrahydrofolate + L-Serine (R00945, EC 2.1.2.1). Catalysed by glycine hydroxymethyltransferase: glyA (BMULJ_00657), glyA (BMULJ_04971).
* Hydroxypyruvate <=> D-Glycerate. D-Glycerate + NAD+ <=> Hydroxypyruvate + NADH + H+ (R01388, EC 1.1.1.81). Catalysed by glyoxylate/hydroxypyruvate/2-ketogluconate reductase: gyaR (BMULJ_01041), BMULJ_01714; glyoxylate/hydroxypyruvate reductase: serA (BMULJ_00280).
* D-Glycerate <=> 2-Phospho-D-glycerate. D-Glycerate + ATP <=> 2-Phospho-D-glycerate + ADP (R08572, EC 2.7.1.165). Catalysed by glycerate 2-kinase: glxK (BMULJ_01898).
* 2-Phospho-D-glycerate <=> Phosphoenolpyruvate. 2-Phospho-D-glycerate <=> Phosphoenolpyruvate + H2O (R00658, EC 4.2.1.11). Catalysed by enolase 1/2/3: eno (BMULJ_02091).
* trans-Cinnamate <=> cis-3-(3-Carboxyethenyl)-3,5-cyclohexadiene-1,2-diol. trans-Cinnamate + Oxygen + NADH + H+ <=> cis-3-(3-Carboxyethenyl)-3,5-cyclohexadiene-1,2-diol + NAD+ (R06783, EC 1.14.12.19). Catalysed by 3-phenylpropionate/trans-cinnamate dioxygenase ferredoxin reductase component: hcaD (BMULJ_02643), hcaD (BMULJ_04508); 3-phenylpropionate/trans-cinnamate dioxygenase ferredoxin component: hcaC (BMULJ_02644), hcaC (BMULJ_04520).
* trans-3-Hydroxycinnamate <=> trans-2,3-Dihydroxycinnamate. trans-3-Hydroxycinnamate + Oxygen + NADH + H+ <=> trans-2,3-Dihydroxycinnamate + H2O + NAD+ (R06787, EC 1.14.13.127). Catalysed by 3-(3-hydroxy-phenyl)propionate hydroxylase: mhpA (BMULJ_00672), BMULJ_05717.
* p-Tolualdehyde <=> Toluate. p-Tolualdehyde + NADP+ + H2O <=> Toluate + NADPH + H+ (R05289, EC 1.2.1.28). Catalysed by benzaldehyde dehydrogenase (NAD): xylC (BMULJ_02545).
* 2-Methylbenzaldehyde <=> o-Toluate. 2-Methylbenzaldehyde + NADP+ + H2O <=> o-Toluate + NADPH + H+ (R05663, EC 1.2.1.28). Catalysed by benzaldehyde dehydrogenase (NAD): xylC.
* 3-Methylbenzaldehyde <=> m-Methylbenzoate. 3-Methylbenzaldehyde + NADP+ + H2O <=> m-Methylbenzoate + NADPH + H+ (R05664, EC 1.2.1.28). Catalysed by benzaldehyde dehydrogenase (NAD): xylC.
* Acetate <=> Acetyl-CoA. ATP + Acetate + CoA <=> AMP + Diphosphate + Acetyl-CoA (R00235, EC 6.2.1.1). Catalysed by acetyl-CoA synthetase: acs (BMULJ_01250), acs (BMULJ_02173), acs (BMULJ_04860), acs (BMULJ_05550), acs (BMULJ_06153).
* 10-Formyltetrahydrofolate <=> 5,10-Methenyltetrahydrofolate. 5,10-Methenyltetrahydrofolate + H2O <=> 10-Formyltetrahydrofolate + H+ (R01655, EC 3.5.4.9). Catalysed by methylenetetrahydrofolate dehydrogenase (NADP+) / methenyltetrahydrofolate cyclohydrolase: folD (BMULJ_02124).
* 5,10-Methenyltetrahydrofolate <=> 5,10-Methylenetetrahydrofolate. 5,10-Methylenetetrahydrofolate + NADP+ <=> 5,10-Methenyltetrahydrofolate + NADPH (R01220, EC 1.5.1.5). Catalysed by methylenetetrahydrofolate dehydrogenase (NADP+) / methenyltetrahydrofolate cyclohydrolase: folD.
* 5,10-Methylenetetrahydrofolate <=> 5-Methyltetrahydrofolate. 5-Methyltetrahydrofolate + NAD+ <=> 5,10-Methylenetetrahydrofolate + NADH + H+ (R07168, EC 1.5.1.54). Catalysed by methylenetetrahydrofolate reductase (NADH): metF (BMULJ_03082).
* (2R)-3-Sulfolactate <=> 3-Sulfopyruvate. (2R)-3-Sulfolactate + NAD+ <=> 3-Sulfopyruvate + NADH + H+ (R07136, EC 1.1.1.37). Catalysed by malate dehydrogenase: mdh.
* D-Galactonate <=> 2-Dehydro-3-deoxy-D-galactonate. D-Galactonate <=> 2-Dehydro-3-deoxy-D-galactonate + H2O (R03033, EC 4.2.1.6). Catalysed by galactonate dehydratase: dgoA (BMULJ_02629).
* Ascorbate <=> L-Ascorbate 6-phosphate. Protein N(pi)-phospho-L-histidine + Ascorbate <=> Protein histidine + L-Ascorbate 6-phosphate (R07671, EC 2.7.1.194). Catalysed by ascorbate PTS system EIIA or EIIAB component: pts-Unk-EIIA (BMULJ_02814).
* 2-Dehydro-3-deoxy-D-gluconate <=> 2-Dehydro-3-deoxy-6-phospho-D-gluconate. ATP + 2-Dehydro-3-deoxy-D-gluconate <=> ADP + 2-Dehydro-3-deoxy-6-phospho-D-gluconate (R01541, EC 2.7.1.45). Catalysed by 2-dehydro-3-deoxygluconokinase: kdgK (BMULJ_01716), kdgK (BMULJ_01753).
* 3-Oxopropanoate <=> Acetyl-CoA. 3-Oxopropanoate + CoA + NAD+ <=> Acetyl-CoA + CO2 + NADH + H+ (R00705, EC 1.2.1.18, 1.2.1.27). Catalysed by malonate-semialdehyde dehydrogenase (acetylating) / methylmalonate-semialdehyde dehydrogenase: mmsA (BMULJ_01358), mmsA (BMULJ_03968), mmsA (BMULJ_04213), mmsA (BMULJ_04859).
* 3-Oxopropanoate <=> Acetyl-CoA. 3-Oxopropanoate + CoA + NADP+ <=> Acetyl-CoA + CO2 + NADPH + H+ (R00706, EC 1.2.1.18). Catalysed by malonate-semialdehyde dehydrogenase (acetylating) / methylmalonate-semialdehyde dehydrogenase: mmsA.
* Glycerone <=> Glycerone phosphate. ATP + Glycerone <=> ADP + Glycerone phosphate (R01011, EC 2.7.1.29). Catalysed by triose/dihydroxyacetone kinase / FAD-AMP lyase (cyclizing): dak1 (BMULJ_05394).
* D-Fructose 6-phosphate <=> D-Fructose 1,6-bisphosphate. ATP + D-Fructose 6-phosphate <=> ADP + D-Fructose 1,6-bisphosphate (R00756, EC 2.7.1.11). Catalysed by 6-phosphofructokinase 2: fruK (BMULJ_05650).
* (S)-Malate <=> Pyruvate + CO2. (S)-Malate + NADP+ <=> Pyruvate + CO2 + NADPH + H+ (R00216, EC 1.1.1.40). Catalysed by malate dehydrogenase (oxaloacetate-decarboxylating)(NADP+): maeB (BMULJ_00483), maeB (BMULJ_03043).
* Benzaldehyde <=> Benzoate. Benzaldehyde + NAD+ + H2O <=> Benzoate + NADH + H+ (R01419, EC 1.2.1.28). Catalysed by benzaldehyde dehydrogenase (NAD): xylC.
* Acetaldehyde <=> Acetate. Acetaldehyde + NAD+ + H2O <=> Acetate + NADH + H+ (R00710, EC 1.2.1.3). Catalysed by aldehyde dehydrogenase (NAD+): BMULJ_01737, BMULJ_02384, betB (BMULJ_03530), BMULJ_05456, BMULJ_05513.
* Acetaldehyde <=> Acetate. Acetaldehyde + NADP+ + H2O <=> Acetate + NADPH + H+ (R00711, EC 1.2.1.-). Catalysed by aldehyde dehydrogenase: BMULJ_03133.
* Glycolate <=> Glyoxylate. Glycolate + NADP+ <=> Glyoxylate + NADPH + H+ (R00465, EC 1.1.1.79). Catalysed by glyoxylate/hydroxypyruvate/2-ketogluconate reductase: gyaR, BMULJ_01714; glyoxylate/hydroxypyruvate reductase: serA.
* Glycolate <=> Glyoxylate. Glycolate + Oxygen <=> Glyoxylate + Hydrogen peroxide (R00475, EC 1.1.3.15). Catalysed by glycolate dehydrogenase FAD-linked subunit: glcD (BMULJ_00586); glycolate dehydrogenase FAD-binding subunit: glcD (BMULJ_00585); glycolate dehydrogenase iron-sulfur subunit: glcD (BMULJ_00584).
* Glycolate <=> Glyoxylate. Glycolate + Acceptor <=> Glyoxylate + Reduced acceptor (R00476, EC 1.1.99.14). Catalysed by glycolate dehydrogenase FAD-linked subunit: glcD; glycolate dehydrogenase FAD-binding subunit: glcD; glycolate dehydrogenase iron-sulfur subunit: glcD.
* Succinate <=> Succinyl-CoA. Succinyl-CoA + Acetate <=> Acetyl-CoA + Succinate (R10343, EC 2.8.3.18). Catalysed by succinyl-CoA:acetate CoA-transferase: ach1 (BMULJ_04044).
* Fumarate + Acetoacetate <=> 4-Fumarylacetoacetate. Acetoacetate + Fumarate <=> 4-Fumarylacetoacetate + H2O (R01364, EC 3.7.1.2). Catalysed by fumarylacetoacetase: fah (BMULJ_00676); fumarylacetoacetate (FAA) hydrolase: BMULJ_02862.
* (S)-Malate <=> Glyoxylate. (S)-Malate + CoA <=> Acetyl-CoA + H2O + Glyoxylate (R00472, EC 2.3.3.9). Catalysed by malate synthase: glcB (BMULJ_02022), glcB (BMULJ_05336).
* Pyruvate <=> Phosphoenolpyruvate. ATP + Pyruvate <=> ADP + Phosphoenolpyruvate (R00200, EC 2.7.1.40). Catalysed by pyruvate kinase: pyk (BMULJ_02589).
* Phosphoenolpyruvate <=> 3-Phosphonopyruvate (R00661, EC 5.4.2.9). Catalysed by phosphoenolpyruvate phosphomutase: BMULJ_04039.
* 3-Phosphonopyruvate <=> Phosphonoacetaldehyde. 3-Phosphonopyruvate <=> Phosphonoacetaldehyde + CO2 (R04053, EC 4.1.1.82). Catalysed by phosphonopyruvate decarboxylase: ppd (BMULJ_04038).
* Phosphonoacetaldehyde <=> Phosphonoacetate. Phosphonoacetaldehyde + NAD+ + H2O <=> Phosphonoacetate + NADH + H+ (R04251, EC 1.2.1.-). Catalysed by phosphonoacetaldehyde dehydrogenase: gapN (BMULJ_00096), gapN (BMULJ_03998), gabD (BMULJ_05100).
* Phosphonoacetate <=> Acetate. Phosphonoacetate + H2O <=> Acetate + Orthophosphate (R00318, EC 3.11.1.2). Catalysed by phosphonoacetate hydrolase: BMULJ_00095, BMULJ_05101.
* Pyruvate <=> Acetyl-CoA. Pyruvate + CoA + NAD+ <=> Acetyl-CoA + CO2 + NADH + H+ (R00209, EC 1.2.1.104). Catalysed by pyruvate dehydrogenase E1 component: aceE (BMULJ_02121); dihydrolipoyl dehydrogenase: pdhD (BMULJ_01495), pdhD (BMULJ_02119), pdhD (BMULJ_04552); pyruvate dehydrogenase E2 component (dihydrolipoyllysine-residue acetyltransferase): pdhC (BMULJ_01807), pdhC (BMULJ_02120).
* Pyruvate + Succinate semialdehyde <=> 2,4-Dihydroxyhept-2-enedioate. Succinate semialdehyde + Pyruvate <=> 2,4-Dihydroxyhept-2-enedioate (R01647, EC 4.1.2.52). Catalysed by 4-hydroxy-2-oxoheptanedioate aldolase: hpaI (BMULJ_04138).
* Succinate semialdehyde <=> Succinate. Succinate semialdehyde + NAD+ + H2O <=> Succinate + NADH + H+ (R00713, EC 1.2.1.16). Catalysed by succinate-semialdehyde dehydrogenase / glutarate-semialdehyde dehydrogenase: gabD.
* Succinate semialdehyde <=> Succinate. Succinate semialdehyde + NADP+ + H2O <=> Succinate + NADPH + H+ (R00714, EC 1.2.1.16, 1.2.1.79). Catalysed by succinate-semialdehyde dehydrogenase / glutarate-semialdehyde dehydrogenase: gabD.
* (S)-3-Hydroxybutanoyl-CoA <=> Acetoacetyl-CoA. (S)-3-Hydroxybutanoyl-CoA + NADP+ <=> Acetoacetyl-CoA + NADPH + H+ (R01976, EC 1.1.1.157). Catalysed by 3-hydroxybutyryl-CoA dehydrogenase: paaH.
* 4-Methylcatechol <=> 3-Methyl-cis,cis-hexadienedioate. 4-Methylcatechol + Oxygen <=> 3-Methyl-cis,cis-hexadienedioate (R05299, EC 1.13.11.1). Catalysed by catechol 1,2-dioxygenase: catA.
* 3-Methyl-cis,cis-hexadienedioate <=> 3-Methylmuconolactone (R09229, EC 5.5.1.1). Catalysed by muconate cycloisomerase: catB.
* Oxaloacetate <=> Phosphoenolpyruvate. GTP + Oxaloacetate <=> GDP + Phosphoenolpyruvate + CO2 (R00431, EC 4.1.1.32). Catalysed by phosphoenolpyruvate carboxykinase (GTP): pckA (BMULJ_04326).
* Oxaloacetate <=> Phosphoenolpyruvate. ITP + Oxaloacetate <=> IDP + Phosphoenolpyruvate + CO2 (R00726, EC 4.1.1.32). Catalysed by phosphoenolpyruvate carboxykinase (GTP): pckA.
* L-Glutamate <=> L-Glutamine. 2 L-Glutamate + NADP+ <=> L-Glutamine + 2-Oxoglutarate + NADPH + H+ (R00114, EC 1.4.1.13). Catalysed by glutamate synthase (NADPH) large chain: gltS; glutamate synthase (NADPH) small chain: gltD.
* L-Glutamate <=> 2-Oxoglutarate. L-Glutamate + NAD+ + H2O <=> 2-Oxoglutarate + Ammonia + NADH + H+ (R00243, EC 1.4.1.2, 1.4.1.3). Catalysed by glutamate dehydrogenase (NAD(P)+): BMULJ_00522; glutamate dehydrogenase: BMULJ_04494.
* 2-Oxoglutarate <=> Succinyl-CoA. 2-Oxoglutarate + CoA + NAD+ <=> Succinyl-CoA + CO2 + NADH + H+ (R08549, EC 1.2.1.105). Catalysed by 2-oxoglutarate dehydrogenase E1 component: sucA (BMULJ_01493); dihydrolipoyl dehydrogenase: pdhD; 2-oxoglutarate dehydrogenase E2 component (dihydrolipoamide succinyltransferase): sucB (BMULJ_01494).
* 4-Aminobutanoate <=> Succinate semialdehyde. 4-Aminobutanoate + 2-Oxoglutarate <=> Succinate semialdehyde + L-Glutamate (R01648, EC 2.6.1.19). Catalysed by 4-aminobutyrate aminotransferase: gabT (BMULJ_05162).
* L-Glutamate <=> L-Glutamyl-tRNA(Glu). tRNA(Glu) + L-Glutamate + ATP <=> L-Glutamyl-tRNA(Glu) + Diphosphate + AMP (R05578, EC 6.1.1.17). Catalysed by glutamyl-tRNA synthetase: gltX (BMULJ_02034).
* L-Glutamyl-tRNA(Glu) <=> (S)-4-Amino-5-oxopentanoate. L-Glutamyl-tRNA(Glu) + NADPH + H+ <=> (S)-4-Amino-5-oxopentanoate + tRNA(Glu) + NADP+ (R04109, EC 1.2.1.70). Catalysed by glutamyl-tRNA reductase: BMULJ_00348.
* (S)-4-Amino-5-oxopentanoate <=> 5-Aminolevulinate. 5-Aminolevulinate <=> (S)-4-Amino-5-oxopentanoate (R02272, EC 5.4.3.8). Catalysed by glutamate-1-semialdehyde 2,1-aminomutase: hemL (BMULJ_00797), hemL (BMULJ_05305).
* 5-Aminolevulinate <=> Porphobilinogen. 2 5-Aminolevulinate <=> Porphobilinogen + 2 H2O (R00036, EC 4.2.1.24). Catalysed by porphobilinogen synthase: hemB (BMULJ_02975).
* Porphobilinogen <=> Hydroxymethylbilane. 4 Porphobilinogen + H2O <=> Hydroxymethylbilane + 4 Ammonia (R00084, EC 2.5.1.61). Catalysed by hydroxymethylbilane synthase: hemC (BMULJ_02389).
* Hydroxymethylbilane <=> Uroporphyrinogen III. Hydroxymethylbilane <=> Uroporphyrinogen III + H2O (R03165, EC 4.2.1.75). Catalysed by uroporphyrinogen III methyltransferase / synthase: hemX (BMULJ_02388).
* Uroporphyrinogen III <=> Precorrin 2. 2 S-Adenosyl-L-methionine + Uroporphyrinogen III <=> 2 S-Adenosyl-L-homocysteine + Precorrin 2 (R03194, EC 2.1.1.107). Catalysed by uroporphyrin-III C-methyltransferase: cysG (BMULJ_01658), cysG (BMULJ_02434), cysG (BMULJ_04360); uroporphyrinogen III methyltransferase / synthase: hemX.
* Isocitrate <=> Glyoxylate. Isocitrate <=> Succinate + Glyoxylate (R00479, EC 4.1.3.1). Catalysed by isocitrate/methylisocitrate lyase: aceA.
* 3-Phospho-D-glycerate <=> 3-Phosphonooxypyruvate. 3-Phospho-D-glycerate + NAD+ <=> 3-Phosphonooxypyruvate + NADH + H+ (R01513, EC 1.1.1.95). Catalysed by D-3-phosphoglycerate dehydrogenase / 2-oxoglutarate reductase: serA (BMULJ_00101), serA (BMULJ_03811).
* D-Glyceraldehyde 3-phosphate <=> 3-Phospho-D-glycerate. D-Glyceraldehyde 3-phosphate + NADP+ + H2O <=> 3-Phospho-D-glycerate + NADPH + H+ (R01058, EC 1.2.1.9). Catalysed by glyceraldehyde-3-phosphate dehydrogenase (NADP+): BMULJ_03357.
* Glycerone phosphate <=> Methylglyoxal. Glycerone phosphate <=> Methylglyoxal + Orthophosphate (R01016, EC 4.2.3.3). Catalysed by methylglyoxal synthase: mgsA (BMULJ_02277).
* D-Ribose 5-phosphate <=> 5-Phospho-alpha-D-ribose 1-diphosphate. ATP + D-Ribose 5-phosphate <=> AMP + 5-Phospho-alpha-D-ribose 1-diphosphate (R01049, EC 2.7.6.1). Catalysed by ribose-phosphate pyrophosphokinase: prsA (BMULJ_02747), prsA (BMULJ_05600).
* N6-Hydroxy-L-lysine <=> N6-Acetyl-N6-hydroxy-L-lysine. Acetyl-CoA + N6-Hydroxy-L-lysine <=> CoA + N6-Acetyl-N6-hydroxy-L-lysine (R03168, EC 2.3.1.102). Catalysed by acetyl CoA:N6-hydroxylysine acetyl transferase: obrK (BMULJ_01647), iucB (BMULJ_01651).
* D-Lysine <=> 6-Amino-2-oxohexanoate. D-Lysine + 2-Oxo acid <=> 6-Amino-2-oxohexanoate + D-Amino acid (R02851, EC 2.6.1.21). Catalysed by D-alanine transaminase: dat (BMULJ_02843).
* Delta1-Piperideine-2-carboxylate <=> L-Pipecolate. L-Pipecolate + NAD+ <=> Delta1-Piperideine-2-carboxylate + NADH + H+ (R02201, EC 1.5.1.1). Catalysed by 1-piperideine-2-carboxylate/1-pyrroline-2-carboxylate reductase [NAD(P)H]: ocd.
* L-Serine <=> O-Acetyl-L-serine. L-Serine + Acetyl-CoA <=> O-Acetyl-L-serine + CoA (R00586, EC 2.3.1.30). Catalysed by serine O-acetyltransferase: cysE (BMULJ_02057), cysE (BMULJ_03228).
* L-Serine <=> 5,10-Methylenetetrahydromethanopterin. L-Serine + 5,6,7,8-Tetrahydromethanopterin <=> 5,10-Methylenetetrahydromethanopterin + Glycine + H2O (R09099, EC 2.1.2.1). Catalysed by glycine hydroxymethyltransferase: glyA.
* 2-Phospho-D-glycerate <=> 3-Phospho-D-glycerate (R01518, EC 5.4.2.11). Catalysed by 2,3-bisphosphoglycerate-dependent phosphoglycerate mutase: gpm (BMULJ_02809); 2,3-bisphosphoglycerate-dependent phosphoglycerate mutase: gpm (BMULJ_00540).
* alpha-D-Glucose 6-phosphate <=> beta-D-Fructose 6-phosphate (R02740, EC 5.3.1.9). Catalysed by glucose-6-phosphate isomerase: pgi.
* Toluate <=> cis-1,2-Dihydroxy-4-methylcyclohexa-3,5-diene-1-carboxylate. Toluate + Oxygen + NADPH + H+ <=> cis-1,2-Dihydroxy-4-methylcyclohexa-3,5-diene-1-carboxylate + NADP+ (R05291, EC 1.14.12.-). Catalysed by benzoate/toluate 1,2-dioxygenase subunit alpha: benA; benzoate/toluate 1,2-dioxygenase subunit beta: benB; benzoate/toluate 1,2-dioxygenase reductase component: benC.
* cis-1,2-Dihydroxy-4-methylcyclohexa-3,5-diene-1-carboxylate <=> 4-Methylcatechol. cis-1,2-Dihydroxy-4-methylcyclohexa-3,5-diene-1-carboxylate + NADP+ <=> 4-Methylcatechol + CO2 + NADPH + H+ (R05293, EC 1.3.1.67). Catalysed by dihydroxycyclohexadiene carboxylate dehydrogenase: benD.
* Homogentisate <=> 4-Maleylacetoacetate. Homogentisate + Oxygen <=> 4-Maleylacetoacetate (R02519, EC 1.13.11.5). Catalysed by homogentisate 1,2-dioxygenase: hmgA (BMULJ_00675).
* 4-Maleylacetoacetate <=> 4-Fumarylacetoacetate (R03181, EC 5.2.1.2). Catalysed by maleylacetoacetate isomerase: maiA (BMULJ_02764), maiA (BMULJ_04069).
* Benzene-1,2,4-triol <=> 2-Maleylacetate. Benzene-1,2,4-triol + Oxygen <=> 2-Maleylacetate (R03891, EC 1.13.11.37). Catalysed by hydroxyquinol 1,2-dioxygenase: BMULJ_05458.
* Benzene-1,2,4-triol <=> 3-Hydroxy-cis,cis-muconate. Benzene-1,2,4-triol + Oxygen <=> 3-Hydroxy-cis,cis-muconate (R04061, EC 1.13.11.37). Catalysed by hydroxyquinol 1,2-dioxygenase: BMULJ_05458.
* 2,5-Dihydroxybenzoate <=> Maleylpyruvate. 2,5-Dihydroxybenzoate + Oxygen <=> Maleylpyruvate (R02656, EC 1.13.11.4). Catalysed by gentisate 1,2-dioxygenase: gtdA (BMULJ_04067).
* 3-Fumarylpyruvate <=> Fumarate + Pyruvate. 3-Fumarylpyruvate + H2O <=> Fumarate + Pyruvate (R01085, EC 3.7.1.20). Catalysed by fumarylpyruvate hydrolase: BMULJ_04068, BMULJ_04365.
* 4-Hydroxybenzoate <=> Phenol. 4-Hydroxybenzoate <=> Phenol + CO2 (R01238, EC 4.1.1.61). Catalysed by flavin prenyltransferase: ubiX (BMULJ_00344), ubiX (BMULJ_04909).
* 3,4-Dihydroxybenzoate <=> 3-Carboxy-cis,cis-muconate. 3,4-Dihydroxybenzoate + Oxygen <=> 3-Carboxy-cis,cis-muconate (R01631, EC 1.13.11.3). Catalysed by protocatechuate 3,4-dioxygenase, alpha subunit: pcaG (BMULJ_04088); protocatechuate 3,4-dioxygenase, beta subunit: pcaH (BMULJ_04089).
* Formate <=> CO2. Formate + NAD+ <=> H+ + CO2 + NADH (R00519, EC 1.17.1.9). Catalysed by formate dehydrogenase: fdh (BMULJ_06076); formate dehydrogenase major subunit: fdhA (BMULJ_00875), fdhA (BMULJ_03913); formate dehydrogenase iron-sulfur subunit: BMULJ_00876, fdhB (BMULJ_03914); formate dehydrogenase subunit delta: fdsD (BMULJ_00874); formate dehydrogenase subunit gamma: fdhC (BMULJ_00877), fdhC (BMULJ_03915).
* 4-Hydroxybenzoate <=> 3,4-Dihydroxybenzoate. 4-Hydroxybenzoate + Oxygen + NADPH + H+ <=> 3,4-Dihydroxybenzoate + NADP+ + H2O (R01298, EC 1.14.13.2). Catalysed by p-hydroxybenzoate 3-monooxygenase: pobA (BMULJ_03232).
* 3-Hydroxybenzoate <=> 2,5-Dihydroxybenzoate. 3-Hydroxybenzoate + Oxygen + NADH + H+ <=> 2,5-Dihydroxybenzoate + NAD+ + H2O (R02589, EC 1.14.13.24). Catalysed by 3-hydroxybenzoate 6-monooxygenase: nahG (BMULJ_04070).
* Benzoate <=> (1R,6S)-1,6-Dihydroxycyclohexa-2,4-diene-1-carboxylate. Benzoate + NADPH + H+ + Oxygen <=> (1R,6S)-1,6-Dihydroxycyclohexa-2,4-diene-1-carboxylate + NADP+ (R05622, EC 1.14.12.10). Catalysed by benzoate/toluate 1,2-dioxygenase subunit alpha: benA; benzoate/toluate 1,2-dioxygenase subunit beta: benB; benzoate/toluate 1,2-dioxygenase reductase component: benC.
* Methylamine <=> Formaldehyde. Methylamine + H2O + 2 Amicyanin <=> Formaldehyde + Ammonia + 2 Reduced amicyanin + 2 H+ (R00606, EC 1.4.9.1). Catalysed by methylamine dehydrogenase light chain: BMULJ_04934; methylamine dehydrogenase heavy chain: BMULJ_04937.
* Formaldehyde <=> Formate. Formaldehyde + NAD+ + H2O <=> Formate + NADH + H+ (R00604, EC 1.2.1.46). Catalysed by glutathione-independent formaldehyde dehydrogenase: fdhA2 (BMULJ_04978).
* S-(Hydroxymethyl)glutathione <=> S-Formylglutathione. S-(Hydroxymethyl)glutathione + NAD+ <=> S-Formylglutathione + NADH + H+ (R06983, EC 1.1.1.284). Catalysed by S-(hydroxymethyl)glutathione dehydrogenase / alcohol dehydrogenase: adhC (BMULJ_02567), adhC (BMULJ_05877).
* S-Formylglutathione <=> Formate. S-Formylglutathione + H2O <=> Formate + Glutathione (R00527, EC 3.1.2.12). Catalysed by S-formylglutathione hydrolase: BMULJ_02566.
* 3-Hydroxybenzaldehyde <=> 3-Hydroxybenzoate. 3-Hydroxybenzaldehyde + NAD+ + H2O <=> 3-Hydroxybenzoate + NADH + H+ (R07667, EC 1.2.1.28). Catalysed by benzaldehyde dehydrogenase (NAD): xylC.
* 4-Hydroxybenzaldehyde <=> 4-Hydroxybenzoate. 4-Hydroxybenzaldehyde + NAD+ + H2O <=> 4-Hydroxybenzoate + NADH + H+ (R01293, EC 1.2.1.28). Catalysed by benzaldehyde dehydrogenase (NAD): xylC.
* D-Gluconic acid <=> 6-Phospho-D-gluconate. ATP + D-Gluconic acid <=> ADP + 6-Phospho-D-gluconate (R01737, EC 2.7.1.12). Catalysed by gluconokinase: gntK (BMULJ_00517).
* D-Gluconic acid <=> 2-Keto-D-gluconic acid. D-Gluconic acid + NADP+ <=> 2-Keto-D-gluconic acid + NADPH + H+ (R01739, EC 1.1.1.215). Catalysed by glyoxylate/hydroxypyruvate/2-ketogluconate reductase: gyaR, BMULJ_01714.
* D-Gluconic acid <=> 2-Keto-D-gluconic acid. D-Gluconic acid + FAD <=> 2-Keto-D-gluconic acid + FADH2 (R01741, EC 1.1.99.3). Catalysed by gluconate 2-dehydrogenase alpha chain: BMULJ_04125; gluconate 2-dehydrogenase gamma chain: BMULJ_04124; gluconate 2-dehydrogenase (acceptor) , cytochrome c subunit: cccA (BMULJ_04126), cccA (BMULJ_04290).
* L-Aspartate 4-semialdehyde <=> (2S,4S)-4-Hydroxy-2,3,4,5-tetrahydrodipicolinate. L-Aspartate 4-semialdehyde + Pyruvate <=> (2S,4S)-4-Hydroxy-2,3,4,5-tetrahydrodipicolinate + H2O (R10147, EC 4.3.3.7). Catalysed by 4-hydroxy-tetrahydrodipicolinate synthase: dapA (BMULJ_00293), dapA (BMULJ_02075), dapA (BMULJ_03256).
* 5-Hydroxyectoine <=> (2S,3S)-2-Acetamido-3-hydroxy-4-aminobutyrate. 5-Hydroxyectoine + H2O <=> (2S,3S)-2-Acetamido-3-hydroxy-4-aminobutyrate (R13638, EC 3.5.4.44). Catalysed by ectoine hydrolase: pepQ.
* (2S,3S)-2-Acetamido-3-hydroxy-4-aminobutyrate <=> 4-Amino-L-allothreonine. (2S,3S)-2-Acetamido-3-hydroxy-4-aminobutyrate + H2O <=> 4-Amino-L-allothreonine + Acetate (R13639, EC 3.5.1.125). Catalysed by N2-acetyl-L-2,4-diaminobutanoate deacetylase: BMULJ_05388.
* 2-Oxohept-3-enedioate <=> 2,4-Dihydroxyhept-2-enedioate. 2-Oxohept-3-enedioate + H2O <=> 2,4-Dihydroxyhept-2-enedioate (R04132, EC 4.2.1.-). Catalysed by 2-oxo-hept-3-ene-1,7-dioate hydratase: hpaH (BMULJ_04137).
* 3-Hydroxypimeloyl-CoA <=> 3-Oxopimeloyl-CoA. 3-Hydroxypimeloyl-CoA + NAD+ <=> 3-Oxopimeloyl-CoA + NADH + H+ (R05305, EC 1.1.1.35). Catalysed by 3-hydroxyacyl-CoA dehydrogenase: fadB.
* 3-Oxopimeloyl-CoA <=> Glutaryl-CoA. 3-Oxopimeloyl-CoA + CoA <=> Glutaryl-CoA + Acetyl-CoA (R05586, EC 2.3.1.16). Catalysed by acetyl-CoA acyltransferase: fadA.
* Xanthine <=> Urate. Xanthine + NAD+ + H2O <=> Urate + NADH + H+ (R02103, EC 1.17.1.4). Catalysed by xanthine dehydrogenase YagR molybdenum-binding subunit: coxL (BMULJ_00287); xanthine dehydrogenase YagS FAD-binding subunit: coxM (BMULJ_00286); xanthine dehydrogenase small subunit: xdhA (BMULJ_00686); xanthine dehydrogenase large subunit: xdhA (BMULJ_00687); xanthine dehydrogenase YagT iron-sulfur-binding subunit: BMULJ_00285, BMULJ_04305.
* 5-Hydroxyisourate <=> 5-Hydroxy-2-oxo-4-ureido-2,5-dihydro-1H-imidazole-5-carboxylate. 5-Hydroxyisourate + H2O <=> 5-Hydroxy-2-oxo-4-ureido-2,5-dihydro-1H-imidazole-5-carboxylate (R06601, EC 3.5.2.17). Catalysed by 5-hydroxyisourate hydrolase: BMULJ_01935.
* (S)-Allantoin <=> Allantoate. (S)-Allantoin + H2O <=> Allantoate (R02425, EC 3.5.2.5). Catalysed by allantoinase: BMULJ_01940.
* Allantoate <=> (S)-Ureidoglycolate + Urea. Allantoate + H2O <=> (S)-Ureidoglycolate + Urea (R02422, EC 3.5.3.4). Catalysed by allantoicase: alc (BMULJ_00498), alc (BMULJ_01938).
* Urea <=> HCO3- + Ammonia. Urea + 2 H2O <=> HCO3- + 2 Ammonia (R13420, EC 3.5.1.5). Catalysed by urease subunit alpha: ureC (BMULJ_00746); urease subunit beta: ureB (BMULJ_00747); urease subunit gamma: ureA (BMULJ_00748).
* Ammonia <=> L-Glutamine. ATP + L-Glutamate + Ammonia <=> ADP + Orthophosphate + L-Glutamine (R00253, EC 6.3.1.2). Catalysed by glutamine synthetase: glnA (BMULJ_00244), glnA (BMULJ_02133), glnA (BMULJ_02149), glnA (BMULJ_04797).
* (S)-Ureidoglycine <=> (S)-Ureidoglycolate. (S)-Ureidoglycine + H2O <=> (S)-Ureidoglycolate + Ammonia (R05554, EC 3.5.3.26). Catalysed by (S)-ureidoglycine aminohydrolase: BMULJ_05196.
* (S)-Allantoin <=> (R)(-)-Allantoin (R03925, EC 5.1.99.3). Catalysed by allantoin racemase: hyuE (BMULJ_01941).
* Urate <=> 5-Hydroxyisourate. Urate + NADH + H+ + Oxygen <=> 5-Hydroxyisourate + NAD+ + H2O (R09514, EC 1.14.13.113). Catalysed by FAD-dependent urate hydroxylase: BMULJ_03413.
* Acrylic acid <=> Acrylamide. Acrylic acid + Ammonia <=> Acrylamide + H2O (R05551, EC 3.5.1.4). Catalysed by amidase: amiE (BMULJ_03081), amiE (BMULJ_03430), amiE (BMULJ_04501).
* Sulfite <=> Sulfate. Sulfite + Quinone + H2O <=> Sulfate + Hydroquinone (R11487, EC 1.8.5.6). Catalysed by sulfite dehydrogenase (quinone) subunit SoeA: fdh (BMULJ_03986); sulfite dehydrogenase (quinone) subunit SoeB: nrfC (BMULJ_03987); sulfite dehydrogenase (quinone) subunit SoeC: dmsC (BMULJ_03988).
* O-Succinyl-L-homoserine + Hydrogen sulfide <=> L-Homocysteine + Succinate (R01288, EC 2.5.1.-). Catalysed by O-succinylhomoserine sulfhydrylase: metB (BMULJ_03897).
* Hydrogen sulfide <=> Polysulfide. n Hydrogen sulfide + n Quinone <=> Polysulfide + n Hydroquinone (R10152, EC 1.8.5.4). Catalysed by sulfide:quinone oxidoreductase: BMULJ_01728.
* 3-Oxoadipate <=> 2-Maleylacetate. 3-Oxoadipate + NAD+ <=> 2-Maleylacetate + NADH + H+ (R02988, EC 1.3.1.32). Catalysed by maleylacetate reductase: linF (BMULJ_05457), linF (BMULJ_05466).
* 3-Oxoadipate <=> 2-Maleylacetate. 3-Oxoadipate + NADP+ <=> 2-Maleylacetate + NADPH + H+ (R02989, EC 1.3.1.32). Catalysed by maleylacetate reductase: linF.
* 3-Oxoadipate <=> 3-Oxoadipyl-CoA. Succinyl-CoA + 3-Oxoadipate <=> Succinate + 3-Oxoadipyl-CoA (R02990, EC 2.8.3.6). Catalysed by 3-oxoadipate CoA-transferase, alpha subunit: pcaI (BMULJ_03233); 3-oxoadipate CoA-transferase, beta subunit: pcaJ (BMULJ_03234).
* Methanethiol <=> Hydrogen sulfide. Methanethiol + Oxygen + H2O <=> Hydrogen sulfide + Formaldehyde + Hydrogen peroxide (R01851, EC 1.8.3.4). Catalysed by methanethiol oxidase: BMULJ_02536.
* Thiosulfate <=> Sulfite. Thiosulfate + Cyanide ion <=> Sulfite + Thiocyanate (R01931, EC 2.8.1.1). Catalysed by thiosulfate/3-mercaptopyruvate sulfurtransferase: sseA (BMULJ_03692).
* Parapyruvate <=> Pyruvate. Parapyruvate <=> 2 Pyruvate (R00008, EC 4.1.3.17). Catalysed by 4-hydroxy-4-methyl-2-oxoglutarate aldolase: BMULJ_05489.
* D-Glucose 1-phosphate <=> UDP-glucose. UTP + D-Glucose 1-phosphate <=> Diphosphate + UDP-glucose (R00289, EC 2.7.7.9). Catalysed by UTP--glucose-1-phosphate uridylyltransferase: galU (BMULJ_01366), galU (BMULJ_03906).
* UDP-glucose <=> UDP-glucuronate. UDP-glucose + H2O + 2 NAD+ <=> UDP-glucuronate + 2 NADH + 2 H+ (R00286, EC 1.1.1.22). Catalysed by UDPglucose 6-dehydrogenase: ugd (BMULJ_00986), ugd (BMULJ_03596), ugd (BMULJ_04749).
* 4-Carboxy-4-hydroxy-2-oxoadipate <=> Pyruvate + Oxaloacetate. 4-Carboxy-4-hydroxy-2-oxoadipate <=> Oxaloacetate + Pyruvate (R00350, EC 4.1.3.17). Catalysed by 4-hydroxy-4-methyl-2-oxoglutarate aldolase: BMULJ_05489.
* O-Phospho-L-serine <=> L-Serine. O-Phospho-L-serine + H2O <=> L-Serine + Orthophosphate (R00582, EC 3.1.3.3). Catalysed by phosphoserine phosphatase: serB (BMULJ_01750).
* (R)-Lactate <=> Pyruvate. (R)-Lactate + NAD+ <=> Pyruvate + NADH + H+ (R00704, EC 1.1.1.28). Catalysed by D-lactate dehydrogenase: ldhA (BMULJ_00680).
* Ethanol <=> Acetaldehyde. Ethanol + NADP+ <=> Acetaldehyde + NADPH + H+ (R00746, EC 1.1.1.2). Catalysed by alcohol dehydrogenase (NADP+): adh (BMULJ_00130), adh (BMULJ_03716).
* Ethanol <=> Acetaldehyde. Ethanol + NAD+ <=> Acetaldehyde + NADH + H+ (R00754, EC 1.1.1.1). Catalysed by alcohol dehydrogenase: adh (BMULJ_01740); S-(hydroxymethyl)glutathione dehydrogenase / alcohol dehydrogenase: adhC; alcohol dehydrogenase, propanol-preferring: adh (BMULJ_03339), adh (BMULJ_05620).
* D-Fructose 1-phosphate <=> Glycerone phosphate. D-Fructose 1-phosphate <=> Glycerone phosphate + D-Glyceraldehyde (R02568, EC 4.1.2.13). Catalysed by fructose-bisphosphate aldolase, class II: fbaA.
* alpha-D-Glucose <=> beta-D-Glucose (R01602, EC 5.1.3.3). Catalysed by aldose 1-epimerase: BMULJ_00477, galM (BMULJ_04300), galM (BMULJ_06129).
* beta-D-Glucose <=> D-Glucono-1,5-lactone. beta-D-Glucose + NAD+ <=> D-Glucono-1,5-lactone + NADH + H+ (R01520, EC 1.1.1.47). Catalysed by glucose 1-dehydrogenase: gdh (BMULJ_02351).
* D-Glucono-1,5-lactone <=> D-Gluconic acid. D-Glucono-1,5-lactone + H2O <=> D-Gluconic acid (R01519, EC 3.1.1.17). Catalysed by gluconolactonase: gnl (BMULJ_03812).
* beta-D-Glucose <=> D-Glucono-1,5-lactone. beta-D-Glucose + NADP+ <=> D-Glucono-1,5-lactone + NADPH + H+ (R01521, EC 1.1.1.47). Catalysed by glucose 1-dehydrogenase: gdh.
* beta-D-Glucose <=> beta-D-Glucose 6-phosphate. ATP + beta-D-Glucose <=> ADP + beta-D-Glucose 6-phosphate (R01600, EC 2.7.1.2). Catalysed by glucokinase: glk (BMULJ_00800).
* alpha-D-Glucose <=> alpha-D-Glucose 6-phosphate. ATP + alpha-D-Glucose <=> ADP + alpha-D-Glucose 6-phosphate (R01786, EC 2.7.1.2). Catalysed by glucokinase: glk.

This pathway is Microbial metabolism in diverse environments - Burkholderia multivorans ATCC 17616 (Tohoku).
KEGG pathway bmj01120
